SRR9275315.asm1 (Gibbons-Lab/2021_microbiome_course_data): Transport, Inner Membrane (part 2 of 2)
Organism: an organism or community that the file does not name
227 reactions and 82 genes.
The model file names no subsystems; reactions are grouped by the subsystem or pathway that their identifiers have in BiGG, VMH, KEGG or MetaCyc, so a group may be only a fragment of its pathway.

122. Nitrogen exchange, diffusion (periplasm)
   Nitrogen [periplasm] <=> Nitrogen [cytosol]

123. Ammonia transport out via proton antiport
   H+ [periplasm] + Ammonium [cytosol] => H+ [cytosol] + Ammonium [periplasm]
   Genes: k141_97_119

124. Nitrate transport via ABC system (periplasm), EC 3.6.3.26
   ATP [cytosol] + H2O [cytosol] + Nitrate [periplasm] => ADP [cytosol] + H+ [cytosol] + Nitrate [cytosol] + Phosphate [cytosol]
   Genes: k141_278_12 or k141_283_7 or k141_79_4

125. Nitrate transport in via proton symport (periplasm)
   H+ [periplasm] + Nitrate [periplasm] => H+ [cytosol] + Nitrate [cytosol]
   Genes: k141_34_53

126. Oxalate:Formate antiporter (periplasm)
   Formate [cytosol] + Oxalate [periplasm] <=> Formate [periplasm] + Oxalate [cytosol]

127. Phosphatidate transport via ABC system (n-C12:0, periplasm)
   ATP [cytosol] + H2O [cytosol] + 1,2-didodecanoyl-sn-glycerol 3-phosphate [cytosol] => ADP [cytosol] + H+ [cytosol] + 1,2-didodecanoyl-sn-glycerol 3-phosphate [periplasm] + Phosphate [cytosol]
   Genes: k141_29_47

128. Phosphatidate transport via ABC system (n-C14:0, periplasm)
   ATP [cytosol] + H2O [cytosol] + 1,2-ditetradecanoyl-sn-glycerol 3-phosphate [cytosol] => ADP [cytosol] + H+ [cytosol] + 1,2-ditetradecanoyl-sn-glycerol 3-phosphate [periplasm] + Phosphate [cytosol]
   Genes: k141_29_47

129. Phosphatidate transport via ABC system (n-C14:1, periplasm)
   ATP [cytosol] + H2O [cytosol] + 1,2-ditetradec-7-enoyl-sn-glycerol 3-phosphate [cytosol] => ADP [cytosol] + H+ [cytosol] + 1,2-ditetradec-7-enoyl-sn-glycerol 3-phosphate [periplasm] + Phosphate [cytosol]
   Genes: k141_29_47

130. Phosphatidate transport via ABC system (n-C16:0, periplasm)
   ATP [cytosol] + H2O [cytosol] + 1,2-dihexadecanoyl-sn-glycerol 3-phosphate [cytosol] => ADP [cytosol] + H+ [cytosol] + 1,2-dihexadecanoyl-sn-glycerol 3-phosphate [periplasm] + Phosphate [cytosol]
   Genes: k141_29_47

131. Phosphatidate transport via ABC system (n-C16:1, periplasm)
   ATP [cytosol] + H2O [cytosol] + 1,2-dihexadec-9-enoyl-sn-glycerol 3-phosphate [cytosol] => ADP [cytosol] + H+ [cytosol] + 1,2-dihexadec-9-enoyl-sn-glycerol 3-phosphate [periplasm] + Phosphate [cytosol]
   Genes: k141_29_47

132. Phosphatidate transport via ABC system (n-C18:0, periplasm)
   ATP [cytosol] + H2O [cytosol] + 1,2-dioctadecanoyl-sn-glycerol 3-phosphate [cytosol] => ADP [cytosol] + H+ [cytosol] + 1,2-dioctadecanoyl-sn-glycerol 3-phosphate [periplasm] + Phosphate [cytosol]
   Genes: k141_29_47

133. Phosphatidate transport via ABC system (n-C18:1, periplasm)
   ATP [cytosol] + H2O [cytosol] + 1,2-dioctadec-11-enoyl-sn-glycerol 3-phosphate [cytosol] => ADP [cytosol] + H+ [cytosol] + 1,2-dioctadec-11-enoyl-sn-glycerol 3-phosphate [periplasm] + Phosphate [cytosol]
   Genes: k141_29_47

134. Phosphatidylethanolamine transport via ABC system (n-C12:0, periplasm)
   ATP [cytosol] + H2O [cytosol] + Phosphatidylethanolamine (didodecanoyl, n-C12:0) [cytosol] => ADP [cytosol] + H+ [cytosol] + Phosphatidylethanolamine (didodecanoyl, n-C12:0) [periplasm] + Phosphate [cytosol]
   Genes: k141_29_47

135. Phosphatidylethanolamine transport via ABC system (n-C14:0, periplasm)
   ATP [cytosol] + H2O [cytosol] + Phosphatidylethanolamine (ditetradecanoyl, n-C14:0) [cytosol] => ADP [cytosol] + H+ [cytosol] + Phosphatidylethanolamine (ditetradecanoyl, n-C14:0) [periplasm] + Phosphate [cytosol]
   Genes: k141_29_47

136. Phosphatidylethanolamine transport via ABC system (n-C14:1, periplasm)
   ATP [cytosol] + H2O [cytosol] + Phosphatidylethanolamine (ditetradec-7-enoyl, n-C14:1) [cytosol] => ADP [cytosol] + H+ [cytosol] + Phosphatidylethanolamine (ditetradec-7-enoyl, n-C14:1) [periplasm] + Phosphate [cytosol]
   Genes: k141_29_47

137. Phosphatidylethanolamine transport via ABC system (n-C16:1, periplasm)
   ATP [cytosol] + H2O [cytosol] + Phosphatidylethanolamine (dihexadec-9enoyl, n-C16:1) [cytosol] => ADP [cytosol] + H+ [cytosol] + Phosphatidylethanolamine (dihexadec-9enoyl, n-C16:1) [periplasm] + Phosphate [cytosol]
   Genes: k141_29_47

138. Phosphatidylethanolamine transport via ABC system (n-C18:0, periplasm)
   ATP [cytosol] + H2O [cytosol] + Phosphatidylethanolamine (dioctadecanoyl, n-C18:0) [cytosol] => ADP [cytosol] + H+ [cytosol] + Phosphatidylethanolamine (dioctadecanoyl, n-C18:0) [periplasm] + Phosphate [cytosol]
   Genes: k141_29_47

139. Phosphatidylethanolamine transport via ABC system (n-C18:1, periplasm)
   ATP [cytosol] + H2O [cytosol] + Phosphatidylethanolamine (dioctadec-11-enoyl, n-C18:1) [cytosol] => ADP [cytosol] + H+ [cytosol] + Phosphatidylethanolamine (dioctadec-11-enoyl, n-C18:1) [periplasm] + Phosphate [cytosol]
   Genes: k141_29_47

140. Phosphatidylglycerol transport via ABC system (n-C12:0, periplasm)
   ATP [cytosol] + H2O [cytosol] + Phosphatidylglycerol (didodecanoyl, n-C12:0) [cytosol] => ADP [cytosol] + H+ [cytosol] + Phosphatidylglycerol (didodecanoyl, n-C12:0) [periplasm] + Phosphate [cytosol]
   Genes: k141_29_47

141. Phosphatidylglycerol transport via ABC system (n-C14:0, periplasm)
   ATP [cytosol] + H2O [cytosol] + Phosphatidylglycerol (ditetradecanoyl, n-C14:0) [cytosol] => ADP [cytosol] + H+ [cytosol] + Phosphatidylglycerol (ditetradecanoyl, n-C14:0) [periplasm] + Phosphate [cytosol]
   Genes: k141_29_47

142. Phosphatidylglycerol transport via ABC system (n-C14:1, periplasm)
   ATP [cytosol] + H2O [cytosol] + Phosphatidylglycerol (ditetradec-7-enoyl, n-C14:1) [cytosol] => ADP [cytosol] + H+ [cytosol] + Phosphatidylglycerol (ditetradec-7-enoyl, n-C14:1) [periplasm] + Phosphate [cytosol]
   Genes: k141_29_47

143. Phosphatidylglycerol transport via ABC system (n-C16:0, periplasm)
   ATP [cytosol] + H2O [cytosol] + Phosphatidylglycerol (dihexadecanoyl, n-C16:0) [cytosol] => ADP [cytosol] + H+ [cytosol] + Phosphatidylglycerol (dihexadecanoyl, n-C16:0) [periplasm] + Phosphate [cytosol]
   Genes: k141_29_47

144. Phosphatidylglycerol transport via ABC system (n-C16:1, periplasm)
   ATP [cytosol] + H2O [cytosol] + Phosphatidylglycerol (dihexadec-9-enoyl, n-C16:1) [cytosol] => ADP [cytosol] + H+ [cytosol] + Phosphatidylglycerol (dihexadec-9-enoyl, n-C16:1) [periplasm] + Phosphate [cytosol]
   Genes: k141_29_47

145. Phosphatidylglycerol transport via ABC system (n-C18:0, periplasm)
   ATP [cytosol] + H2O [cytosol] + Phosphatidylglycerol (dioctadecanoyl, n-C18:0) [cytosol] => ADP [cytosol] + H+ [cytosol] + Phosphatidylglycerol (dioctadecanoyl, n-C18:0) [periplasm] + Phosphate [cytosol]
   Genes: k141_29_47

146. Phosphatidylglycerol transport via ABC system (n-C18:1, periplasm)
   ATP [cytosol] + H2O [cytosol] + Phosphatidylglycerol (dioctadec-11-enoyl, n-C18:1) [cytosol] => ADP [cytosol] + H+ [cytosol] + Phosphatidylglycerol (dioctadec-11-enoyl, n-C18:1) [periplasm] + Phosphate [cytosol]
   Genes: k141_29_47

147. Phosphatidylglycerophosphate transport via ABC system (n-C12:0, periplasm)
   ATP [cytosol] + H2O [cytosol] + Phosphatidylglycerophosphate (didodecanoyl, n-C12:0) [cytosol] => ADP [cytosol] + H+ [cytosol] + Phosphatidylglycerophosphate (didodecanoyl, n-C12:0) [periplasm] + Phosphate [cytosol]
   Genes: k141_29_47

148. Phosphatidylglycerophosphate transport via ABC system (n-C14:0, periplasm)
   ATP [cytosol] + H2O [cytosol] + Phosphatidylglycerophosphate (ditetradecanoyl, n-C14:0) [cytosol] => ADP [cytosol] + H+ [cytosol] + Phosphatidylglycerophosphate (ditetradecanoyl, n-C14:0) [periplasm] + Phosphate [cytosol]
   Genes: k141_29_47

149. Phosphatidylglycerophosphate transport via ABC system (n-C14:1, periplasm)
   ATP [cytosol] + H2O [cytosol] + Phosphatidylglycerophosphate (ditetradec-7-enoyl, n-C14:1) [cytosol] => ADP [cytosol] + H+ [cytosol] + Phosphatidylglycerophosphate (ditetradec-7-enoyl, n-C14:1) [periplasm] + Phosphate [cytosol]
   Genes: k141_29_47

150. Phosphatidylglycerophosphate transport via ABC system (n-C16:0, periplasm)
   ATP [cytosol] + H2O [cytosol] + Phosphatidylglycerophosphate (dihexadecanoyl, n-C16:0) [cytosol] => ADP [cytosol] + H+ [cytosol] + Phosphatidylglycerophosphate (dihexadecanoyl, n-C16:0) [periplasm] + Phosphate [cytosol]
   Genes: k141_29_47

151. Phosphatidylglycerophosphate transport via ABC system (n-C16:1, periplasm)
   ATP [cytosol] + H2O [cytosol] + Phosphatidylglycerophosphate (dihexadec-9-enoyl, n-C16:1) [cytosol] => ADP [cytosol] + H+ [cytosol] + Phosphatidylglycerophosphate (dihexadec-9-enoyl, n-C16:1) [periplasm] + Phosphate [cytosol]
   Genes: k141_29_47

152. Phosphatidylglycerophosphate transport via ABC system (n-C18:0, periplasm)
   ATP [cytosol] + H2O [cytosol] + Phosphatidylglycerophosphate (dioctadecanoyl, n-C18:0) [cytosol] => ADP [cytosol] + H+ [cytosol] + Phosphatidylglycerophosphate (dioctadecanoyl, n-C18:0) [periplasm] + Phosphate [cytosol]
   Genes: k141_29_47

153. Phosphatidylglycerophosphate transport via ABC system (n-C18:1, periplasm)
   ATP [cytosol] + H2O [cytosol] + Phosphatidylglycerophosphate (dioctadec-11-enoyl, n-C18:1) [cytosol] => ADP [cytosol] + H+ [cytosol] + Phosphatidylglycerophosphate (dioctadec-11-enoyl, n-C18:1) [periplasm] + Phosphate [cytosol]
   Genes: k141_29_47

154. Phosphate transport in via three Na+ symporter (periplasm)
   3 Sodium [periplasm] + Phosphate [periplasm] => 3 Sodium [cytosol] + Phosphate [cytosol]
   Genes: k141_243_29

155. Inorganic diphosphatase (one proton translocation) (periplasm), EC 3.6.1.1
   H2O [cytosol] + Diphosphate [cytosol] => H+ [periplasm] + 2 Phosphate [cytosol]
   Genes: k141_29_12

156. H+/Propionate symporter (periplasm)
   H+ [periplasm] + Propionate (n-C3:0) [periplasm] => H+ [cytosol] + Propionate (n-C3:0) [cytosol]

157. Propanol transport in via proton symport (periplasm)
   H+ [periplasm] + 1-Propanol [periplasm] => H+ [cytosol] + 1-Propanol [cytosol]

158. L-Prolinylglycine (Pro-Gly) transport via ABC system (periplasm)
   ATP [cytosol] + H2O [cytosol] + L-Prolinylglycine [periplasm] => ADP [cytosol] + H+ [cytosol] + Phosphate [cytosol] + L-Prolinylglycine [cytosol]
   Genes: k141_79_4

159. L-proline transport via ABC system (periplasm)
   ATP [cytosol] + H2O [cytosol] + L-Proline [periplasm] => ADP [cytosol] + H+ [cytosol] + Phosphate [cytosol] + L-Proline [cytosol]
   Genes: k141_332_108 or k141_383_11 or k141_94_11 or (k141_383_11 and k141_383_12)

160. Putrescine transport via ABC system (periplasm), EC 3.6.3.31
   ATP [cytosol] + H2O [cytosol] + Putrescine [periplasm] => ADP [cytosol] + H+ [cytosol] + Phosphate [cytosol] + Putrescine [cytosol]
   Genes: k141_336_103 or k141_336_105 or (k141_278_12 and k141_336_103) or (k141_336_103 and k141_336_105) or (k141_336_104 and k141_336_105) or (k141_278_12 and k141_336_103 and k141_336_104) or (k141_29_19 and k141_336_103 and k141_336_104) or (k141_336_103 and k141_336_104 and k141_336_105)

161. Pyruvate reversible transport via proton symport (periplasm)
   H+ [periplasm] + Pyruvate [periplasm] => H+ [cytosol] + Pyruvate [cytosol]

162. P methyltoluene passive diffusion
   P-methyltoluene [periplasm] => P-methyltoluene [cytosol]

163. R 3 Hydroxy acid transport diffusion C50   periplasm
   3 Hydroxypentanoic acid [periplasm] <=> 3 Hydroxypentanoic acid [cytosol]

164. R 3 Hydroxy acid transport diffusion C70   periplasm
   3 hydroxyheptanoic acid [periplasm] <=> 3 hydroxyheptanoic acid [cytosol]

165. R 3 Hydroxyphenyl acid transport diffusion C50   periplasm
   3 Hydroxy 5 phenylpentanoic acic [periplasm] <=> 3 Hydroxy 5 phenylpentanoic acic [cytosol]

166. R 3 Hydroxyphenyl acid transport diffusion C60   periplasm
   3 Hydroxy 6 phenylhexanoic acid [periplasm] <=> 3 Hydroxy 6 phenylhexanoic acid [cytosol]

167. R 3 Hydroxyphenyl acid transport diffusion C70   periplasm
   3 Hydroxy 7 phenylheptanoic acid [periplasm] <=> 3 Hydroxy 7 phenylheptanoic acid [cytosol]

168. R 3 Hydroxyphenyl acid transport diffusion C80   periplasm
   3 Hydroxy 8 phenyloctanoic acid [periplasm] <=> 3 Hydroxy 8 phenyloctanoic acid [cytosol]

169. D-ribose transport via ABC system (periplasm), EC 3.6.3.17
   ATP [cytosol] + H2O [cytosol] + D-Ribose [periplasm] => ADP [cytosol] + H+ [cytosol] + Phosphate [cytosol] + D-Ribose [cytosol]
   Genes: k141_264_3 or k141_269_91 or k141_336_7

170. L-rhamnose transport via proton symport (periplasm)
   H+ [periplasm] + L-Rhamnose [periplasm] => H+ [cytosol] + L-Rhamnose [cytosol]
   Genes: k141_283_48

171. Salmochelin S4 transport via ABC system periplasm
   ATP [cytosol] + H2O [cytosol] + Salmochelin-S4 [cytosol] => ADP [cytosol] + H+ [cytosol] + Phosphate [cytosol] + Salmochelin-S4 [periplasm]
   Genes: k141_29_47

172. Sulfite transport via ABC system (periplasm)
   ATP [cytosol] + H2O [cytosol] + Sulfite [periplasm] => ADP [cytosol] + H+ [cytosol] + Phosphate [cytosol] + Sulfite [cytosol]
   Genes: k141_147_9 or k141_278_12

173. Sulfate transport via sodium symport
   Sodium [periplasm] + Sulfate [periplasm] => Sodium [cytosol] + Sulfate [cytosol]
   Genes: k141_336_31

174. Sucrose transport via PEP:Pyr  (periplasm)
   Phosphoenolpyruvate [cytosol] + Sucrose [periplasm] => Pyruvate [cytosol] + Sucrose 6-phosphate [cytosol]
   Genes: k141_97_91

175. D-tartrate transport via proton symport (3 H) (periplasm)
   3 H+ [periplasm] + D-tartrate [periplasm] => 3 H+ [cytosol] + D-tartrate [cytosol]
   Genes: k141_337_17

176. Taurine transport via ABC system (periplasm), EC 3.6.3.36
   ATP [cytosol] + H2O [cytosol] + Taurine [periplasm] => ADP [cytosol] + H+ [cytosol] + Phosphate [cytosol] + Taurine [cytosol]
   Genes: k141_278_12 or k141_79_4

177. Thymidine transport in via proton symport (periplasm)
   H+ [periplasm] + Thymidine [periplasm] => H+ [cytosol] + Thymidine [cytosol]
   Genes: k141_321_23

178. L-threonine transport via ABC system (periplasm)
   ATP [cytosol] + H2O [cytosol] + L-Threonine [periplasm] => ADP [cytosol] + H+ [cytosol] + Phosphate [cytosol] + L-Threonine [cytosol]
   Genes: k141_147_7 or (k141_147_7 and k141_224_99)

179. Trinitrotoluene transport via diffusion  periplasm to cytosol  irreversible
   2 4 6 Trinitrotoluene [periplasm] => 2 4 6 Trinitrotoluene [cytosol]

180. Toluene transport via diffusion
   Toluene [periplasm] => Toluene [cytosol]

181. Trehalose transport via PEP:Pyr PTS (periplasm), EC 2.7.1.69
   Phosphoenolpyruvate [cytosol] + Trehalose [periplasm] => Pyruvate [cytosol] + Alpha,alpha'-Trehalose 6-phosphate [cytosol]
   Genes: k141_97_91

182. Tetracycline transport
   H+ [periplasm] + Tetracycline [periplasm] => H+ [cytosol] + Tetracycline [cytosol]

183. Uric acid transporter
   H+ [periplasm] + Urate [periplasm] => H+ [cytosol] + Urate [cytosol]
   Genes: k141_86_34

184. Uracil transport in via proton symport (periplasm)
   H+ [periplasm] + Uracil [periplasm] => H+ [cytosol] + Uracil [cytosol]
   Genes: k141_86_34 or k141_97_120

185. Urea transport via facilitate diffusion (periplasm)
   Urea [periplasm] <=> Urea [cytosol]
   Genes: k141_51_29

186. Uridine transport in via proton symport (periplasm)
   H+ [periplasm] + Uridine [periplasm] => H+ [cytosol] + Uridine [cytosol]
   Genes: k141_321_23

187. L-valine transport via ABC system (periplasm)
   ATP [cytosol] + H2O [cytosol] + L-Valine [periplasm] => ADP [cytosol] + H+ [cytosol] + Phosphate [cytosol] + L-Valine [cytosol]
   Genes: k141_147_7 or k141_332_108 or (k141_147_7 and k141_224_99) or (k141_147_7 and k141_94_11)

188. Xanthine transport in via proton symport (periplasm)
   H+ [periplasm] + Xanthine [periplasm] => H+ [cytosol] + Xanthine [cytosol]
   Genes: k141_86_34 or k141_97_120

189. Xanthosine transport via proton symport (periplasm)
   H+ [periplasm] + Xanthosine [periplasm] => H+ [cytosol] + Xanthosine [cytosol]
   Genes: k141_321_23

190. D-xylose transport in via proton symport (periplasm)
   H+ [periplasm] + D-Xylose [periplasm] => H+ [cytosol] + D-Xylose [cytosol]
   Genes: k141_290_31 or k141_31_20

191. Autoinducer-2 ABC transporter
   ATP [cytosol] + H2O [cytosol] + (2R,4S)-2-methyl-2,3,3,4-tetrahydroxytetrahydrofuran [periplasm] => ADP [cytosol] + H+ [cytosol] + (2R,4S)-2-methyl-2,3,3,4-tetrahydroxytetrahydrofuran [cytosol] + Phosphate [cytosol]
   Genes: k141_336_7

192. Quorum signal AI-2 exporter
   (2R,4S)-2-methyl-2,3,3,4-tetrahydroxytetrahydrofuran [cytosol] => (2R,4S)-2-methyl-2,3,3,4-tetrahydroxytetrahydrofuran [periplasm]

193. L-arabinose transport via ABC system (periplasm), EC 3.6.3.17
   L-Arabinose [periplasm] + ATP [cytosol] + H2O [cytosol] => ADP [cytosol] + L-Arabinose [cytosol] + H+ [cytosol] + Phosphate [cytosol]
   Genes: k141_269_91

194. L-arabinose transport via proton antiport (periplasm)
   L-Arabinose [cytosol] + H+ [periplasm] => L-Arabinose [periplasm] + H+ [cytosol]
   Genes: k141_270_37

195. L-arabinose transport via proton symport (periplasm)
   L-Arabinose [periplasm] + H+ [periplasm] => L-Arabinose [cytosol] + H+ [cytosol]
   Genes: k141_293_1

196. Cadmium (Cd+2) transport out via proton antiport (periplasm)
   Cadmium [cytosol] + H+ [periplasm] + Potassium [periplasm] => Cadmium [periplasm] + H+ [cytosol] + Potassium [cytosol]
   Genes: k141_123_119 or (k141_269_87 and k141_97_115)

197. Ammonium transport out via K+ antiport (periplasm)
   Potassium [cytosol] + Ammonium [periplasm] => Potassium [periplasm] + Ammonium [cytosol]
   Genes: k141_336_26

198. Cobalt transport out via proton antiporter (periplasm)
   Co2+ [cytosol] + H+ [periplasm] + Potassium [periplasm] => Co2+ [periplasm] + H+ [cytosol] + Potassium [cytosol]
   Genes: k141_123_119 or (k141_269_87 and k141_97_115)

199. Iron(II) transport out via antiport (periplasm)
   Fe2+ [cytosol] + H+ [periplasm] + Potassium [periplasm] => Fe2+ [periplasm] + H+ [cytosol] + Potassium [cytosol]
   Genes: k141_123_119 or (k141_269_87 and k141_97_115)

200. Iron (II) transport via ABC system (GTP) (periplasm)
   Fe2+ [periplasm] + GTP [cytosol] + H2O [cytosol] => Fe2+ [cytosol] + GDP [cytosol] + H+ [cytosol] + Phosphate [cytosol]
   Genes: k141_344_10

201. H+/K+ gastric/non-gastric P-ATPase and ABC ATPase (periplasm), EC 3.6.3.10, 3.6.3.12
   ATP [cytosol] + H2O [cytosol] + Potassium [periplasm] => ADP [cytosol] + H+ [periplasm] + Potassium [cytosol] + Phosphate [cytosol]
   Genes: k141_90_18 and k141_90_19 and k141_90_20

202. Nickel transport out via antiport (periplasm)
   H+ [periplasm] + Potassium [periplasm] + Nickel [cytosol] => H+ [cytosol] + Potassium [cytosol] + Nickel [periplasm]
   Genes: k141_123_119 or (k141_269_87 and k141_97_115)

203. Zinc transport out via antiport (periplasm)
   H+ [periplasm] + Potassium [periplasm] + Zinc [cytosol] => H+ [cytosol] + Potassium [cytosol] + Zinc [periplasm]
   Genes: k141_123_119 or (k141_269_87 and k141_97_115)

204. D-carnitine transport via ABC system (periplasm)
   ATP [cytosol] + D-Carnitine [periplasm] + H2O [cytosol] => ADP [cytosol] + D-Carnitine [cytosol] + H+ [cytosol] + Phosphate [cytosol]
   Genes: k141_383_11 and k141_383_12

205. L-carnitine/D-carnitine antiporter (periplasm)
   D-Carnitine [cytosol] + L-Carnitine [periplasm] => D-Carnitine [periplasm] + L-Carnitine [cytosol]

206. Chromate transport via ABC system (periplasm)
   ATP [cytosol] + Chromate [periplasm] + H2O [cytosol] => ADP [cytosol] + Chromate [cytosol] + H+ [cytosol] + Phosphate [cytosol]
   Genes: k141_147_9 or k141_278_12

207. Chromate transport out via proton antiport (cytoplasm to periplasm)
   Chromate [cytosol] + H+ [periplasm] => Chromate [periplasm] + H+ [cytosol]
   Genes: k141_37_7

208. D-arabinose transport via proton symport (periplasm)
   D Arabinose [periplasm] + H+ [periplasm] => D Arabinose [cytosol] + H+ [cytosol]
   Genes: k141_293_1

209. D-arabinose transport via proton antiport (periplasm)
   D Arabinose [cytosol] + H+ [periplasm] => D Arabinose [periplasm] + H+ [cytosol]
   Genes: k141_270_37

210. Glycine betaine transport via ABC system (periplasm)
   ATP [cytosol] + Glycine betaine [periplasm] + H2O [cytosol] => ADP [cytosol] + Glycine betaine [cytosol] + H+ [cytosol] + Phosphate [cytosol]
   Genes: k141_383_11 or (k141_383_11 and k141_383_12) or (k141_383_11 and k141_383_12 and k141_383_13)

211. Glycine betaine transport via proton antiport (periplasm)
   Glycine betaine [cytosol] + H+ [periplasm] => Glycine betaine [periplasm] + H+ [cytosol]

212. Glycine transport in via sodium symport (periplasm)
   Glycine [periplasm] + Sodium [periplasm] => Glycine [cytosol] + Sodium [cytosol]
   Genes: k141_176_4

213. Glycine transport via facillitated diffusion
   Glycine [cytosol] <=> Glycine [periplasm]
   Genes: k141_51_29

214. Guanosine transport in via proton symport (periplasm)
   Guanosine [periplasm] + H+ [periplasm] => Guanosine [cytosol] + H+ [cytosol]
   Genes: k141_321_23

215. Guanosine transport out via proton antiport (periplasm)
   Guanosine [cytosol] + H+ [periplasm] => Guanosine [periplasm] + H+ [cytosol]
   Genes: k141_92_24

216. Inosine transport in via proton symport (periplasm)
   H+ [periplasm] + Inosine [periplasm] => H+ [cytosol] + Inosine [cytosol]
   Genes: k141_321_23

217. Inosine transport out via proton antiport (perisplasm)
   H+ [periplasm] + Inosine [cytosol] => H+ [cytosol] + Inosine [periplasm]
   Genes: k141_92_24

218. L-lysine transport via ABC system (periplasm), EC 3.6.3.21
   ATP [cytosol] + H2O [cytosol] + L-Lysine [periplasm] => ADP [cytosol] + H+ [cytosol] + L-Lysine [cytosol] + Phosphate [cytosol]
   Genes: k141_147_9

219. L-lysine transport out via proton antiport (cytoplasm to periplasm)
   H+ [periplasm] + L-Lysine [cytosol] => H+ [cytosol] + L-Lysine [periplasm]
   Genes: k141_97_186

220. Melibiose transport in via symport (periplasm)
   H+ [periplasm] + Melibiose [periplasm] => H+ [cytosol] + Melibiose [cytosol]
   Genes: k141_31_20

221. Melibiose transport in via antiport (periplasm)
   H+ [periplasm] + Melibiose [cytosol] => H+ [cytosol] + Melibiose [periplasm]
   Genes: k141_270_37

222. Manganese transport in via permease (no H+)
   Manganese [cytosol] => Manganese [periplasm]
   Genes: k141_182_44

223. Manganese (Mn+2) transport in via proton symport (periplasm)
   H+ [periplasm] + Manganese [periplasm] => H+ [cytosol] + Manganese [cytosol]
   Genes: k141_224_99 or k141_97_74

224. Protoheme transport via ABC system  periplasm to cytosol
   ATP [cytosol] + H2O [cytosol] + Protoheme [periplasm] => ADP [cytosol] + H+ [cytosol] + Protoheme [cytosol] + Phosphate [cytosol]
   Genes: k141_269_14 and k141_346_16

225. Protoheme transport via ABC system (periplasm), EC 3.6.3.41
   ATP [cytosol] + H2O [cytosol] + Protoheme [cytosol] => ADP [cytosol] + H+ [cytosol] + Protoheme [periplasm] + Phosphate [cytosol]
   Genes: k141_264_3

226. Spermidine transport via ABC system (periplasm), EC 3.6.3.31
   ATP [cytosol] + H2O [cytosol] + Spermidine [periplasm] => ADP [cytosol] + H+ [cytosol] + Phosphate [cytosol] + Spermidine [cytosol]
   Genes: k141_336_105 or (k141_336_104 and k141_336_105) or (k141_336_103 and k141_336_104 and k141_336_105)

227. Spermidine transport out via proton antiport (periplasm)
   H+ [periplasm] + Spermidine [cytosol] => H+ [cytosol] + Spermidine [periplasm]